Geobacter metallireducens GS-15 (cnapy-org/metabolic-pathway-maps): Lipopolysaccharide Biosynthesis / Recycling
Organism: Geobacter metallireducens GS-15
60 reactions and 38 genes.

reaction | equation | compartment | EC | gene rule | PMID
UDP-galacturonate 4-epimerase | NAD+ + UDPgalacturonate <-> 2 H+ + NADH + UDP-D-glucuronate | cytosol | - | uge [Gmet_2330] | -
UDP-glucuronate C-4'' decarboxylase | NAD+ + UDP-D-glucuronate -> CO2 + NADH + UDP-4-keto-pyranose | cytosol | 1.1.1.305 | arnA [Gmet_0883] | -
UDP-4''-ketopentose:UDP-4-amino-4-deoxy-L-arabinose aminotransferase | L-Glutamate + UDP-4-keto-pyranose <-> 2-Oxoglutarate + Uridine 5''-diphospho-{beta}-4-deoxy-4-amino-L-arabinose | cytosol | 2.6.1.87 | arnB [Gmet_0886] | -
UDP-2-acetamido-2-deoxy-alpha-D-ribo-hexopyranos-3-ulose 3-aminotransferase | L-Glutamate + UDP-2-acetamido-2-deoxy-alpha-D-ribo-hexopyranos-3-ulose <-> 2-Oxoglutarate + UDP-2-N-acetylglucose-2,3-diamine | cytosol | - | gnnB [Gmet_2351] | -
UDP-2-N-acetylglucose-2,3-diamine acyltransferase | (R)-3-Hydroxytetradecanoyl-[acyl-carrier protein] + UDP-2-N-acetylglucose-2,3-diamine <-> Acyl carrier protein + H+ + UDP-3-N-(3-hydroxytetradecanoyl)-2-N-acetylglucosediamine | cytosol | - | lpxA-1 [Gmet_2353] or lpxA-2 [Gmet_2567] | -
UDP-N-acetylglucosamine acyltransferase | (R)-3-Hydroxytetradecanoyl-[acyl-carrier protein] + UDP-N-acetyl-D-glucosamine <-> Acyl carrier protein + UDP-3-O-(3-hydroxytetradecanoyl)-N-acetylglucosamine | cytosol | 2.3.1.129 | lpxA-1 [Gmet_2353] or lpxA-2 [Gmet_2567] | -
UDP-3-O-acetylglucosamine deacetylase | H2O + UDP-3-O-(3-hydroxytetradecanoyl)-N-acetylglucosamine -> Acetate + UDP-3-O-(3-hydroxytetradecanoyl)-D-glucosamine | cytosol | 3.5.1.108 | lpxC [Gmet_2607] | -
UDP-3-O-(3-hydroxymyristoyl)glucosamine acyltransferase | (R)-3-Hydroxytetradecanoyl-[acyl-carrier protein] + UDP-3-O-(3-hydroxytetradecanoyl)-D-glucosamine -> Acyl carrier protein + H+ + UDP-2,3-bis(3-hydroxytetradecanoyl)glucosamine | cytosol | 2.3.1.191 | lpxD [Gmet_2355] | -
Lipid A disaccaride synthase | 2,3-Bis(3-hydroxytetradecanoyl)-beta-D-glucosaminyl 1-phosphate + UDP-2,3-bis(3-hydroxytetradecanoyl)glucosamine -> H+ + Lipid A Disaccharide + UDP | cytosol | 2.4.1.182 | lpxB [Gmet_2350] | -
Tetraacyldisaccharide 4'kinase | ATP + Lipid A Disaccharide -> ADP + H+ + 2,3,2'3'-Tetrakis(beta-hydroxymyristoyl)-D-glucosaminyl-1,6-beta-D-glucosamine 1,4'-bisphosphate | cytosol | 2.7.1.130 | lpxK [Gmet_2347] | -
3-deoxy-D-manno-octulosonic acid transferase | CMP-3-deoxy-D-manno-octulosonate + 2,3,2'3'-Tetrakis(beta-hydroxymyristoyl)-D-glucosaminyl-1,6-beta-D-glucosamine 1,4'-bisphosphate -> CMP + H+ + KDO-lipid IV(A) | cytosol | 2.4.99.12 | kdtA [Gmet_2348] | -
3-deoxy-D-manno-octulosonic acid transferase | CMP-3-deoxy-D-manno-octulosonate + KDO-lipid IV(A) -> CMP + H+ + KDO(2)-lipid IV(A) | cytosol | 2.4.99.13 | kdtA [Gmet_2348] | -
Endotoxin Synthesis (lauroyl transferase) | Dodecanoyl-ACP (n-C12:0ACP) + KDO(2)-lipid IV(A) -> Acyl carrier protein + KDO(2)-lipid IV(A) with laurate | cytosol | 2.3.1.241 | Gmet_0091 | -
Endotoxin Synthesis (myristoyl transferase) | KDO(2)-lipid IV(A) with laurate + Myristoyl-ACP (n-C14:0ACP) -> Acyl carrier protein + KDO(2)-lipid (A) | cytosol | 2.3.1.243 | - | -
Heptosyltransferase I (LPS core synthesis) | ADP-L-glycero-D-manno-heptose + KDO(2)-lipid (A) -> ADP + H+ + Heptosyl-kdo2-lipidA | cytosol | 2.4 | Gmet_2331 | -
Heptosyltransferase II (LPS core synthesis) | ADP-L-glycero-D-manno-heptose + Heptosyl-kdo2-lipidA -> ADP + H+ + Heptosyl-heptosyl-kdo2-lipidA | cytosol | 2 | Gmet_2345 | -
Glucosyltransferase (LPS core synthesis) (glucosyl-(1->4Hep1)-heptosyl-(1->3)-heptosyl-(1->5)-kdo2-lipidA) | Heptosyl-heptosyl-kdo2-lipidA + UDPglucose -> Glucosyl-heptosyl-heptosyl-kdo2-lipidA + H+ + UDP | cytosol | - | Gmet_2344 | -
Heptosyltransferase (LPS core synthesis) (heptosyl-(1->3Hep2)-glucosyl-(1->4Hep1)-heptosyl-(1->3)-heptosyl-(1->5)-kdo2-lipidA) | ADP-L-glycero-D-manno-heptose + Glucosyl-heptosyl-heptosyl-kdo2-lipidA -> ADP + H+ + Heptosyl-glucosyl-heptosyl-heptosyl-kdo2-lipidA | cytosol | - | Gmet_2341 | -
Geobacter metallireucens modelified lipid A transport via ABC system (periplasm) | ATP [cytosol] + H2O [cytosol] + Heptosyl-glucosyl-heptosyl-heptosyl-kdo2-lipidA [cytosol] -> ADP [cytosol] + H+ [cytosol] + Heptosyl-glucosyl-heptosyl-heptosyl-kdo2-lipidA [periplasm] + Phosphate [cytosol] | several | - | msbA [Gmet_2349] | -
4-amino-4-deoxy-L-arabinotransferase (LPS lipid A modification, periplasmic face of membrane)) | Heptosyl-glucosyl-heptosyl-heptosyl-kdo2-lipidA + Undecaprenyl phosphate-4-amino-4-deoxy-L-arabinose -> 4-Amino-4-deoxy-L-arabinose modified core oligosaccharide lipid A (G. metallireducens, variant 1) + Undecaprenyl phosphate | periplasm | - | arnT [Gmet_0887] | -
G. metallireducens core lipid A transport via ABC system (periplasm to extracellular) | ATP [cytosol] + 4-Amino-4-deoxy-L-arabinose modified core oligosaccharide lipid A (G. metallireducens, variant 1) [periplasm] + H2O [cytosol] -> ADP [cytosol] + 4-Amino-4-deoxy-L-arabinose modified core oligosaccharide lipid A (G. metallireducens, variant 1) [extracellular space] + H+ [cytosol] + Phosphate [cytosol] | several | - | lptF [Gmet_1249] and lptD [Gmet_2474] and lptB [Gmet_1282] and lptA [Gmet_1281] and lptC [Gmet_1280] and lptE [Gmet_2299] and lptG [Gmet_1248] | -
Geobacter metallireducens Lipid A (variant 1) 3-O-deacetylase (n-C14:0) (extracellular membrane) | 4-Amino-4-deoxy-L-arabinose modified core oligosaccharide lipid A (G. metallireducens, variant 1) + H2O -> 3-hydroxy tetradecanoate (n-C14:0) + 4-Amino-4-deoxy-L-arabinose modified core oligosaccharide lipid B (G. metallireducens, variant 1) + H+ | extracellular space | - | Gmet_1704 | -
Undecaprenyl phosphate transport (cytoplasm to periplasm) | Undecaprenyl phosphate [periplasm] -> Undecaprenyl phosphate [cytosol] | several | - | - | -
Undecaprenyl phosphate-L-Ara4FN transferase | Undecaprenyl phosphate + Uridine 5''-diphospho-{beta}-4-deoxy-4-formamido-L-arabinose -> Undecaprenyl phosphate-4-amino-4-formyl-L-arabinose + UDP | cytosol | - | arnC [Gmet_0885] | -
Undecaprenyl phosphate-L-Ara4FN formylase | H2O + Undecaprenyl phosphate-4-amino-4-formyl-L-arabinose -> Formate + Undecaprenyl phosphate-4-amino-4-deoxy-L-arabinose | cytosol | - | arnD [Gmet_0882] | -
Transport (cytoplasm to periplasm) | Undecaprenyl phosphate-4-amino-4-deoxy-L-arabinose [cytosol] -> Undecaprenyl phosphate-4-amino-4-deoxy-L-arabinose [periplasm] | several | - | - | -
4-amino-4-deoxy-L-arabinotransferase (LPS lipid A modification, periplasmic face of membrane)) | Heptosyl-glucosyl-heptosyl-heptosyl-kdo2-lipidA (glucosediamine) + Undecaprenyl phosphate-4-amino-4-deoxy-L-arabinose -> 4-Amino-4-deoxy-L-arabinose modified core oligosaccharide lipid A (G. metallireducens, variant 2) + Undecaprenyl phosphate | periplasm | - | arnT [Gmet_0887] | -
G. metallireducens core lipid A transport via ABC system (periplasm to extracellular) | ATP [cytosol] + 4-Amino-4-deoxy-L-arabinose modified core oligosaccharide lipid A (G. metallireducens, variant 2) [periplasm] + H2O [cytosol] -> ADP [cytosol] + 4-Amino-4-deoxy-L-arabinose modified core oligosaccharide lipid A (G. metallireducens, variant 2) [extracellular space] + H+ [cytosol] + Phosphate [cytosol] | several | - | lptF [Gmet_1249] and lptD [Gmet_2474] and lptB [Gmet_1282] and lptA [Gmet_1281] and lptC [Gmet_1280] and lptE [Gmet_2299] and lptG [Gmet_1248] | -
Lipid A transport via ABC system (periplasm) | ATP [cytosol] + H2O [cytosol] + KDO(2)-lipid (A) [cytosol] -> ADP [cytosol] + H+ [cytosol] + KDO(2)-lipid (A) [periplasm] + Phosphate [cytosol] | several | - | msbA [Gmet_2349] | -
Lipid A transport via ABC system (periplasm to extracellular) | ATP [cytosol] + H2O [cytosol] + KDO(2)-lipid (A) [periplasm] -> ADP [cytosol] + H+ [cytosol] + KDO(2)-lipid (A) [extracellular space] + Phosphate [cytosol] | several | - | lptF [Gmet_1249] and lptD [Gmet_2474] and lptB [Gmet_1282] and lptA [Gmet_1281] and lptC [Gmet_1280] and lptE [Gmet_2299] and lptG [Gmet_1248] | -
Lipid A 3-O-deacetylase (n-C14:0) (extracellular membrane) | H2O + KDO(2)-lipid (A) -> 3-hydroxy tetradecanoate (n-C14:0) + H+ + KDO(2)-lipid (B) | extracellular space | - | Gmet_1704 | -
KDO(2)-lipid IV A transport via ABC system (periplasm) | ATP [cytosol] + H2O [cytosol] + KDO(2)-lipid IV(A) [cytosol] -> ADP [cytosol] + H+ [cytosol] + KDO(2)-lipid IV(A) [periplasm] + Phosphate [cytosol] | several | - | msbA [Gmet_2349] | -
KDO(2)-lipid IV A transport via ABC system (periplasm to extracellular) | ATP [cytosol] + H2O [cytosol] + KDO(2)-lipid IV(A) [periplasm] -> ADP [cytosol] + H+ [cytosol] + KDO(2)-lipid IV(A) [extracellular space] + Phosphate [cytosol] | several | - | lptF [Gmet_1249] and lptD [Gmet_2474] and lptB [Gmet_1282] and lptA [Gmet_1281] and lptC [Gmet_1280] and lptE [Gmet_2299] and lptG [Gmet_1248] | -
KDO(2)-Lipid IV(A) 3-O-deacetylase (n-C14:0) (extracellular membrane) | H2O + KDO(2)-lipid IV(A) -> 3-hydroxy tetradecanoate (n-C14:0) + H+ + KDO(2)-lipid IV(B) | extracellular space | - | Gmet_1704 | -
UDP-sugar hydrolase | H2O + UDP-2,3-bis(3-hydroxytetradecanoyl)glucosamine -> 2 H+ + 2,3-Bis(3-hydroxytetradecanoyl)-beta-D-glucosaminyl 1-phosphate + UMP | cytosol | 3.6.1.54 | lpxH [Gmet_2776] | -
UDP-3-N-2-N-acetylglucosediamine deacetylase | H2O + UDP-3-N-(3-hydroxytetradecanoyl)-2-N-acetylglucosediamine -> Acetate + UDP-3-N-(3-hydroxytetradecanoyl)-glucose-2,3-diamine | cytosol | - | lpxC [Gmet_2607] | -
UDP-3-N-(3-hydroxymyristoyl)glucosediamine 2-N-acyltransferase | (R)-3-Hydroxytetradecanoyl-[acyl-carrier protein] + UDP-3-N-(3-hydroxytetradecanoyl)-glucose-2,3-diamine -> Acyl carrier protein + H+ + UDP-2,3-bis(3-hydroxytetradecanoyl)glucosediamine | cytosol | - | lpxD [Gmet_2355] | -
Lipid A disaccaride synthase (glucosediaminyl) | 2,3-Bis(3-hydroxytetradecanoyl)-beta-D-glucosediamine 1-phosphate + UDP-2,3-bis(3-hydroxytetradecanoyl)glucosediamine -> H+ + Lipid A Disaccharide (glucosediaminyl) + UDP | cytosol | - | lpxB [Gmet_2350] | -
Tetraacyldisaccharide 4'kinase (glucosediaminyl) | ATP + Lipid A Disaccharide (glucosediaminyl) -> ADP + H+ + 2,3,2'3'-Tetrakis(beta-hydroxymyristoyl)-D-glucosaminyl-1,6-beta-D-glucosediaminyl 1,4'-bisphosphate | cytosol | - | lpxK [Gmet_2347] | -
3-deoxy-D-manno-octulosonic acid transferase (glucosediaminyl) | CMP-3-deoxy-D-manno-octulosonate + 2,3,2'3'-Tetrakis(beta-hydroxymyristoyl)-D-glucosaminyl-1,6-beta-D-glucosediaminyl 1,4'-bisphosphate -> CMP + H+ + KDO-lipid IV(A) (glucosediaminyl) | cytosol | - | kdtA [Gmet_2348] | -
3-deoxy-D-manno-octulosonic acid transferase (glucosediaminyl) | CMP-3-deoxy-D-manno-octulosonate + KDO-lipid IV(A) (glucosediaminyl) -> CMP + H+ + KDO(2)-lipid IV(A) (glucosediaminyl) | cytosol | - | kdtA [Gmet_2348] | -
Endotoxin Synthesis (lauroyl transferase) (glucosediaminyl) | Dodecanoyl-ACP (n-C12:0ACP) + KDO(2)-lipid IV(A) (glucosediaminyl) -> Acyl carrier protein + KDO(2)-lipid IV(A) with laurate (glucosediaminyl) | cytosol | - | Gmet_0091 | -
Endotoxin Synthesis (myristoyl transferase) (glucosediaminyl) | KDO(2)-lipid IV(A) with laurate (glucosediaminyl) + Myristoyl-ACP (n-C14:0ACP) -> Acyl carrier protein + KDO(2)-lipid (A) (glucosediaminyl) | cytosol | - | - | -
Heptosyltransferase I (LPS core synthesis) (glucosediaminyl) | ADP-L-glycero-D-manno-heptose + KDO(2)-lipid (A) (glucosediaminyl) -> ADP + H+ + Heptosyl-kdo2-lipidA (glucosediaminyl) | cytosol | - | Gmet_2331 | -
Heptosyltransferase II (LPS core synthesis) (glucosediaminyl) | ADP-L-glycero-D-manno-heptose + Heptosyl-kdo2-lipidA (glucosediaminyl) -> ADP + H+ + Heptosyl-heptosyl-kdo2-lipidA (glucosediaminyl) | cytosol | - | Gmet_2345 | -
Glucosyltransferase (LPS core synthesis) (glucosediamine) (glucosyl-(1->4Hep1)-heptosyl-(1->3)-heptosyl-(1->5)-kdo2-lipidA) | Heptosyl-heptosyl-kdo2-lipidA (glucosediaminyl) + UDPglucose -> Glucosyl-heptosyl-heptosyl-kdo2-lipidA (glucosediamine) + H+ + UDP | cytosol | - | Gmet_2344 | -
Heptosyltransferase (LPS core synthesis) (glucosediamine) (heptosyl-(1->3Hep2)-glucosyl-(1->4Hep1)-heptosyl-(1->3)-heptosyl-(1->5)-kdo2-lipidA) | ADP-L-glycero-D-manno-heptose + Glucosyl-heptosyl-heptosyl-kdo2-lipidA (glucosediamine) -> ADP + H+ + Heptosyl-glucosyl-heptosyl-heptosyl-kdo2-lipidA (glucosediamine) | cytosol | - | Gmet_2341 | -
Geobacter metallireucens modelified lipid A transport via ABC system (periplasm) | ATP [cytosol] + H2O [cytosol] + Heptosyl-glucosyl-heptosyl-heptosyl-kdo2-lipidA (glucosediamine) [cytosol] -> ADP [cytosol] + H+ [cytosol] + Heptosyl-glucosyl-heptosyl-heptosyl-kdo2-lipidA (glucosediamine) [periplasm] + Phosphate [cytosol] | several | - | msbA [Gmet_2349] | -
UDP-N-2,N-3-di-(3-hydroxyacyl)glucosediamine pyrophosphatase | H2O + UDP-2,3-bis(3-hydroxytetradecanoyl)glucosediamine -> 2 H+ + 2,3-Bis(3-hydroxytetradecanoyl)-beta-D-glucosediamine 1-phosphate + UMP | cytosol | - | lpxH [Gmet_2776] | -
UDP-L-Ara4N formyltransferase | 10-Formyltetrahydrofolate + Uridine 5''-diphospho-{beta}-4-deoxy-4-amino-L-arabinose -> H+ + 5,6,7,8-Tetrahydrofolate + Uridine 5''-diphospho-{beta}-4-deoxy-4-formamido-L-arabinose | cytosol | 2.1.2.13 | arnG [Gmet_0884] | -
UDP-D-glucuronate decarboxylase | H+ + UDP-D-glucuronate -> CO2 + UDP-D-xylose | cytosol | 4.1.1.35 | uxs [Gmet_1431] | -
3-deoxy -D-manno-octulosonic -acid 8-phosphate synthase | D-Arabinose 5-phosphate + H2O + Phosphoenolpyruvate -> 3-Deoxy-D-manno-octulosonate 8-phosphate + Phosphate | cytosol | 2.5.1.55 | kdsA [Gmet_1277] | -
3-deoxy-manno-octulosonate-8-phosphatase | H2O + 3-Deoxy-D-manno-octulosonate 8-phosphate -> 3-Deoxy-D-manno-2-octulosonate + Phosphate | cytosol | 3.1.3.45 | kdsC [Gmet_1279] | -
3-deoxy-manno-octulosonate cytidylyltransferase | CTP + 3-Deoxy-D-manno-2-octulosonate -> CMP-3-deoxy-D-manno-octulosonate + Diphosphate | cytosol | 2.7.7.38 | kdsB [Gmet_1275] | -
Sedoheptulose 7-phosphate isomerase | Sedoheptulose 7-phosphate <-> D-Glycero-D-manno-heptose 7-phosphate | cytosol | 5.3.1.28 | gmhA [Gmet_0920] | -
D-glycero-D-manno-heptose 7-phosphate kinase | ATP + D-Glycero-D-manno-heptose 7-phosphate -> ADP + D-Glycero-D-manno-heptose 1,7-bisphosphate + H+ | cytosol | - | hldE [Gmet_0922] | -
D-glycero-D-manno-heptose 1,7-bisphosphate phosphatase | D-Glycero-D-manno-heptose 1,7-bisphosphate + H2O -> D-Glycero-D-manno-heptose 1-phosphate + Phosphate | cytosol | - | gmhB [Gmet_0923] | -
D-glycero-D-manno-hepose 1-phosphate adenyltransferase | ATP + D-Glycero-D-manno-heptose 1-phosphate + H+ -> ADP-D-glycero-D-manno-heptose + Diphosphate | cytosol | 2.7.7.70 | hldE [Gmet_0922] | -
ADP-D-glycero-D-manno-heptose epimerase | ADP-D-glycero-D-manno-heptose -> ADP-L-glycero-D-manno-heptose | cytosol | 5.1.3.20 | - | -
UDP-N-acetylglucosamine 3-dehydrogenase, NAD-dependent | NAD+ + UDP-N-acetyl-D-glucosamine <-> H+ + NADH + UDP-2-acetamido-2-deoxy-alpha-D-ribo-hexopyranos-3-ulose | cytosol | - | gnnA [Gmet_2352] | -